Metabolic pathways - Cupriavidus taiwanensis (part 8 of 10)
KEGG pathway cti01100
Organism: Cupriavidus taiwanensis (Prokaryotes > Bacteria > Betaproteobacteria > Cupriavidus)
Projected from a reference pathway through KEGG orthologs, so not all of it need apply to this organism.

## Further reactions
- 2-Methylpropanoyl-CoA <=> [Dihydrolipoyllysine-residue (2-methylpropanoyl)transferase] S-(2-methylpropanoyl)dihydrolipoyllysine. 2-Methylpropanoyl-CoA + Enzyme N6-(dihydrolipoyl)lysine <=> CoA + [Dihydrolipoyllysine-residue (2-methylpropanoyl)transferase] S-(2-methylpropanoyl)dihydrolipoyllysine (R02662, EC 2.3.1.168). Catalysed by 2-oxoisovalerate dehydrogenase E2 component (dihydrolipoyl transacylase): RALTA_B2011.
- Phosphatidylcholine <=> Phosphatidate. Phosphatidylcholine + H2O <=> Phosphatidate + Choline (R01310, EC 3.1.4.4). Catalysed by phospholipase D1/2: RALTA_B0755, pld2 (RALTA_B1035).
- (9Z,12Z,15Z)-Octadecatrienoic acid <=> Phosphatidylcholine. Phosphatidylcholine + H2O <=> 2-Acyl-sn-glycero-3-phosphocholine + (9Z,12Z,15Z)-Octadecatrienoic acid (R07860, EC 3.1.1.32). Catalysed by cGAMP-activated phospholipase: RALTA_B0306.
- D-Phenylalanine <=> Phenylpyruvate. D-Phenylalanine + H2O + Quinone <=> Phenylpyruvate + Ammonia + Hydroquinone (R01374, EC 1.4.5.1). Catalysed by D-amino-acid dehydrogenase: dadA3 (RALTA_A0757), dadA1 (RALTA_A0798), dadA2 (RALTA_A1443), D-amino acid dehydrogenase (RALTA_B0324).
- Phenylpyruvate <=> 2-Hydroxyphenylacetate. Phenylpyruvate + Oxygen <=> 2-Hydroxyphenylacetate + CO2 (R01372, EC 1.13.11.27). Catalysed by 4-hydroxyphenylpyruvate dioxygenase: RALTA_B0905.
- D-Phenylalanine <=> Phenylpyruvate. D-Phenylalanine + 2-Oxoglutarate <=> Phenylpyruvate + D-Glutamate (R01582, EC 2.6.1.21). Catalysed by D-alanine transaminase: Putative D-alanine aminotransferase.
- 2-Phenylacetamide <=> Phenylacetic acid. 2-Phenylacetamide + H2O <=> Phenylacetic acid + Ammonia (R02540, EC 3.5.1.4). Catalysed by amidase: RALTA_B1075, RALTA_B1573, RALTA_B2079.
- 3-Fumarylpyruvate <=> Fumarate + Pyruvate. 3-Fumarylpyruvate + H2O <=> Fumarate + Pyruvate (R01085, EC 3.7.1.20). Catalysed by fumarylpyruvate hydrolase: putative isomerase/hydrolase (RALTA_A0306).
- L-Phenylalanine <=> L-Tyrosine. Tetrahydrobiopterin + L-Phenylalanine + Oxygen <=> Dihydrobiopterin + L-Tyrosine + H2O (R01795, EC 1.14.16.1). Catalysed by phenylalanine-4-hydroxylase: phhA (RALTA_A3134).
- Itaconate <=> Itaconyl-CoA. ATP + Itaconate + CoA <=> ADP + Orthophosphate + Itaconyl-CoA (R02404, EC 6.2.1.5). Catalysed by succinyl-CoA synthetase alpha subunit: sucD; succinyl-CoA synthetase beta subunit: sucC.
- Itaconate <=> Itaconyl-CoA. Succinyl-CoA + Itaconate <=> Succinate + Itaconyl-CoA (R02407, EC 2.8.3.-). Catalysed by itaconate CoA-transferase: RALTA_B0533.
- Glycerone phosphate <=> Methylglyoxal. Glycerone phosphate <=> Methylglyoxal + Orthophosphate (R01016, EC 4.2.3.3). Catalysed by methylglyoxal synthase: mgsA (RALTA_A0877).
- GTP <=> Guanosine 3'-diphosphate 5'-triphosphate. ATP + GTP <=> AMP + Guanosine 3'-diphosphate 5'-triphosphate (R00429, EC 2.7.6.5). Catalysed by GTP pyrophosphokinase: relA (RALTA_A1259); GTP diphosphokinase / guanosine-3',5'-bis(diphosphate) 3'-diphosphatase: spoT (RALTA_A0952).
- Guanosine 3'-diphosphate 5'-triphosphate <=> Guanosine 3',5'-bis(diphosphate). Guanosine 3'-diphosphate 5'-triphosphate + H2O <=> Guanosine 3',5'-bis(diphosphate) + Orthophosphate (R03409, EC 3.6.1.11, 3.6.1.40). Catalysed by exopolyphosphatase / guanosine-5'-triphosphate,3'-diphosphate pyrophosphatase: ppx (RALTA_A1967).
- Guanosine 3',5'-bis(diphosphate) <=> GDP. Guanosine 3',5'-bis(diphosphate) + H2O <=> GDP + Diphosphate (R00336, EC 3.1.7.2). Catalysed by GTP diphosphokinase / guanosine-3',5'-bis(diphosphate) 3'-diphosphatase: spoT.
- GDP <=> GTP. GTP + Pyruvate <=> GDP + Phosphoenolpyruvate (R00430, EC 2.7.1.40). Catalysed by pyruvate kinase: pykA, ttuE2, ttuE1.
- GTP <=> 3',5'-Cyclic GMP. GTP <=> 3',5'-Cyclic GMP + Diphosphate (R00434, EC 4.6.1.1). Catalysed by adenylate cyclase: RALTA_A1204, RALTA_B1920.
- Guanine <=> GMP. GMP + Diphosphate <=> Guanine + 5-Phospho-alpha-D-ribose 1-diphosphate (R01229, EC 2.4.2.8). Catalysed by hypoxanthine phosphoribosyltransferase: RALTA_A2693.
- Xanthine <=> Xanthosine 5'-phosphate. Xanthosine 5'-phosphate + Diphosphate <=> Xanthine + 5-Phospho-alpha-D-ribose 1-diphosphate (R02142, EC 2.4.2.8). Catalysed by hypoxanthine phosphoribosyltransferase: RALTA_A2693.
- Xanthosine 5'-phosphate <=> Xanthosine. Xanthosine 5'-phosphate + H2O <=> Xanthosine + Orthophosphate (R02719, EC 3.1.3.5). Catalysed by 5'-nucleotidase: RALTA_B1000; 5'/3'-nucleotidase: surE, RALTA_B0398.
- Xanthosine <=> Xanthine. Xanthosine + Orthophosphate <=> Xanthine + alpha-D-Ribose 1-phosphate (R02297, EC 2.4.2.1). Catalysed by purine/pyrimidine-nucleoside phosphorylase: RALTA_A2537.
- dGTP <=> dGMP. dGTP + H2O <=> dGMP + Diphosphate (R01855, EC 3.6.1.-). Catalysed by XTP/dITP diphosphohydrolase: rdgB (RALTA_A0945).
- dGTP <=> Deoxyguanosine. dGTP + H2O <=> Deoxyguanosine + Triphosphate (R01856, EC 3.1.5.1). Catalysed by dGTPase: dgt (RALTA_A2892).
- Deoxyguanosine <=> dGMP. dGMP + H2O <=> Deoxyguanosine + Orthophosphate (R01968, EC 3.1.3.5). Catalysed by 5'-nucleotidase: RALTA_B1000; 5'/3'-nucleotidase: surE, RALTA_B0398.
- Dihydrofolate <=> Folate. Dihydrofolate + NAD+ <=> Folate + NADH + H+ (R02235, EC 1.5.1.3). Catalysed by dihydrofolate reductase: folA.
- Folate <=> Tetrahydrofolate. Tetrahydrofolate + 2 NAD+ <=> Folate + 2 NADH + 2 H+ (R00937, EC 1.5.1.3). Catalysed by dihydrofolate reductase: folA.
- Tetrahydrofolate <=> 10-Formyltetrahydrofolate. 10-Formyltetrahydrofolate + H2O <=> Formate + Tetrahydrofolate (R00944, EC 3.5.1.10). Catalysed by formyltetrahydrofolate deformylase: purU (RALTA_A2008).
- Folinic acid <=> 5,10-Methenyltetrahydrofolate. ATP + Folinic acid + H+ <=> ADP + Orthophosphate + 5,10-Methenyltetrahydrofolate (R02301, EC 6.3.3.2). Catalysed by 5-formyltetrahydrofolate cyclo-ligase: RALTA_A0193.
- Tetrahydrofolate <=> 10-Formyltetrahydrofolate. L-Methionyl-tRNA + 10-Formyltetrahydrofolate <=> Tetrahydrofolate + N-Formylmethionyl-tRNA (R03940, EC 2.1.2.9). Catalysed by methionyl-tRNA formyltransferase: fmt (RALTA_A3154), RALTA_B1451.
- Tetrahydrofolate <=> 5,10-Methenyltetrahydrofolate. 5'-Phosphoribosylglycinamide + 5,10-Methenyltetrahydrofolate + H2O <=> 5'-Phosphoribosyl-N-formylglycinamide + Tetrahydrofolate (R04326, EC 2.1.2.2). Catalysed by phosphoribosylglycinamide formyltransferase 1: purN.
- Folate <=> Tetrahydrofolate. Tetrahydrofolate + 2 NADP+ <=> Folate + 2 NADPH + 2 H+ (R00940, EC 1.5.1.3). Catalysed by dihydrofolate reductase: folA.
- Dihydrofolate <=> Folate. Dihydrofolate + NADP+ <=> Folate + NADPH + H+ (R02236, EC 1.5.1.3). Catalysed by dihydrofolate reductase: folA.
- L-Methionine <=> Methanethiol. O-Acetyl-L-homoserine + Methanethiol <=> L-Methionine + Acetate (R00651, EC 2.5.1.49). Catalysed by O-acetylhomoserine (thiol)-lyase: RALTA_A1225, RALTA_B2002.
- Methanethiol <=> Hydrogen sulfide. Methanethiol + Oxygen + H2O <=> Hydrogen sulfide + Formaldehyde + Hydrogen peroxide (R01851, EC 1.8.3.4). Catalysed by methanethiol oxidase: conserved hypothetical protein (RALTA_B0816).
- Thiosulfate <=> Sulfite. Thiosulfate + Cyanide ion <=> Sulfite + Thiocyanate (R01931, EC 2.8.1.1). Catalysed by thiosulfate/3-mercaptopyruvate sulfurtransferase: sseA.
- Sulfite <=> Sulfate. Sulfite + H2O + 2 Ferricytochrome c <=> Sulfate + 2 Ferrocytochrome c + 2 H+ (R00528, EC 1.8.2.1). Catalysed by sulfite dehydrogenase (cytochrome) subunit A: sorA (RALTA_B0718).
- P1,P4-Bis(5'-adenosyl)tetraphosphate <=> ADP. P1,P4-Bis(5'-adenosyl)tetraphosphate + H2O <=> 2 ADP (R00125, EC 3.6.1.41). Catalysed by bis(5'-nucleosyl)-tetraphosphatase (symmetrical): apaH (RALTA_A2391).
- AMP <=> Adenine. AMP + H2O <=> Adenine + D-Ribose 5-phosphate (R00182, EC 3.2.2.4). Catalysed by AMP nucleosidase: amn (RALTA_B0070).
- AMP <=> Adenosine. ATP + Adenosine <=> ADP + AMP (R00185, EC 2.7.1.20). Catalysed by adenosine kinase: RALTA_A2651.
- Adenosine <=> Adenine. Adenosine + Orthophosphate <=> Adenine + alpha-D-Ribose 1-phosphate (R01561, EC 2.4.2.1). Catalysed by purine-nucleoside/S-methyl-5'-thioadenosine phosphorylase / adenosine deaminase: RALTA_A1348; purine/pyrimidine-nucleoside phosphorylase: RALTA_A2537.
- AMP <=> Adenine. AMP + Diphosphate <=> Adenine + 5-Phospho-alpha-D-ribose 1-diphosphate (R00190, EC 2.4.2.7). Catalysed by adenine phosphoribosyltransferase: apt (RALTA_A0339).
- ATP <=> 3',5'-Cyclic AMP. ATP <=> 3',5'-Cyclic AMP + Diphosphate (R00089, EC 4.6.1.1). Catalysed by adenylate cyclase: RALTA_A1204, RALTA_B1920.
- 3',5'-Cyclic AMP <=> AMP. 3',5'-Cyclic AMP + H2O <=> AMP (R00191, EC 3.1.4.53). Catalysed by 3',5'-cyclic-AMP phosphodiesterase: RALTA_A1430.
- dATP <=> dADP. dATP + Pyruvate <=> dADP + Phosphoenolpyruvate (R01138, EC 2.7.1.40). Catalysed by pyruvate kinase: pykA, ttuE2, ttuE1.
- dADP <=> dAMP. ATP + dAMP <=> ADP + dADP (R01547, EC 2.7.4.3). Catalysed by adenylate kinase: adk.
- dAMP <=> Deoxyadenosine. dAMP + H2O <=> Deoxyadenosine + Orthophosphate (R02088, EC 3.1.3.5). Catalysed by 5'-nucleotidase: RALTA_B1000; 5'/3'-nucleotidase: surE, RALTA_B0398.
- Methanesulfonic acid <=> Sulfite. Methanesulfonic acid + Reduced FMN + Oxygen <=> FMN + Sulfite + H2O + Formaldehyde (R10206, EC 1.14.14.34, 1.14.14.5). Catalysed by FMN reductase: ssuE (RALTA_A1785), msuE (RALTA_B1390); alkanesulfonate monooxygenase: ssuD (RALTA_A1783), RALTA_B1564.
- Methanethiol <=> Dimethyl sulfide. S-Adenosyl-L-methionine + Methanethiol <=> S-Adenosyl-L-homocysteine + Dimethyl sulfide (R11546, EC 2.1.1.334). Catalysed by methanethiol S-methyltransferase: pRALTA_0314.
- Cob(I)yrinate a,c diamide <=> Adenosyl cobyrinate a,c diamide. Cob(I)yrinate a,c diamide + ATP <=> Adenosyl cobyrinate a,c diamide + Triphosphate (R05220, EC 2.5.1.17). Catalysed by cob(I)alamin adenosyltransferase: RALTA_A2565; cob(I)alamin adenosyltransferase: btuR.
- 1-(5'-Phosphoribosyl)-5-amino-4-imidazolecarboxamide <=> 5-Amino-4-imidazolecarboxyamide. 1-(5'-Phosphoribosyl)-5-amino-4-imidazolecarboxamide + Diphosphate <=> 5-Amino-4-imidazolecarboxyamide + 5-Phospho-alpha-D-ribose 1-diphosphate (R04378, EC 2.4.2.7). Catalysed by adenine phosphoribosyltransferase: apt.
- Hypoxanthine <=> Adenine. Adenine + H2O <=> Hypoxanthine + Ammonia (R01244, EC 3.5.4.2). Catalysed by adenine deaminase: add (RALTA_A0998).
- IMP <=> Hypoxanthine. IMP + Diphosphate <=> Hypoxanthine + 5-Phospho-alpha-D-ribose 1-diphosphate (R01132, EC 2.4.2.8). Catalysed by hypoxanthine phosphoribosyltransferase: RALTA_A2693.
- Dimethylallyl diphosphate <=> tRNA containing 6-isopentenyladenosine. Dimethylallyl diphosphate + tRNA adenine <=> Diphosphate + tRNA containing 6-isopentenyladenosine (R01122, EC 2.5.1.75). Catalysed by tRNA dimethylallyltransferase: miaA (RALTA_A2545).
- 3-Methyl-2-oxobutanoic acid <=> L-Valine. L-Valine + Pyruvate <=> 3-Methyl-2-oxobutanoic acid + L-Alanine (R01215, EC 2.6.1.66). Catalysed by alanine-synthesizing transaminase: RALTA_A1811.
- 3-Methyl-2-oxobutanoic acid <=> [Dihydrolipoyllysine-residue (2-methylpropanoyl)transferase] S-(2-methylpropanoyl)dihydrolipoyllysine. 3-Methyl-2-oxobutanoic acid + Enzyme N6-(lipoyl)lysine <=> [Dihydrolipoyllysine-residue (2-methylpropanoyl)transferase] S-(2-methylpropanoyl)dihydrolipoyllysine + CO2 (R01701, EC 1.2.4.4). Catalysed by 2-oxoisovalerate dehydrogenase E1 component subunit alpha: RALTA_B2009; 2-oxoisovalerate dehydrogenase E1 component subunit beta: RALTA_B2010.
- 2-Oxobutanoate <=> 2-(alpha-Hydroxypropyl)thiamine diphosphate. 2-Oxobutanoate + Thiamin diphosphate <=> 2-(alpha-Hydroxypropyl)thiamine diphosphate + CO2 (R10996, EC 1.2.4.4). Catalysed by 2-oxoisovalerate dehydrogenase E1 component subunit alpha: RALTA_B2009; 2-oxoisovalerate dehydrogenase E1 component subunit beta: RALTA_B2010.
- 2-(alpha-Hydroxypropyl)thiamine diphosphate <=> Enzyme N6-(S-propyldihydrolipoyl)lysine. 2-(alpha-Hydroxypropyl)thiamine diphosphate + Enzyme N6-(lipoyl)lysine <=> Enzyme N6-(S-propyldihydrolipoyl)lysine + Thiamin diphosphate (R10997, EC 1.2.4.4). Catalysed by 2-oxoisovalerate dehydrogenase E1 component subunit alpha: RALTA_B2009; 2-oxoisovalerate dehydrogenase E1 component subunit beta: RALTA_B2010.
- (S)-3-Methyl-2-oxopentanoic acid <=> [Dihydrolipoyllysine-residue (2-methylpropanoyl)transferase] S-(2-methylbutanoyl)dihydrolipoyllysine. (S)-3-Methyl-2-oxopentanoic acid + Enzyme N6-(lipoyl)lysine <=> [Dihydrolipoyllysine-residue (2-methylpropanoyl)transferase] S-(2-methylbutanoyl)dihydrolipoyllysine + CO2 (R04225, EC 1.2.4.4). Catalysed by 2-oxoisovalerate dehydrogenase E1 component subunit alpha: RALTA_B2009; 2-oxoisovalerate dehydrogenase E1 component subunit beta: RALTA_B2010.
- (S)-2-Methylbutanoyl-CoA <=> [Dihydrolipoyllysine-residue (2-methylpropanoyl)transferase] S-(2-methylbutanoyl)dihydrolipoyllysine. (S)-2-Methylbutanoyl-CoA + Enzyme N6-(dihydrolipoyl)lysine <=> CoA + [Dihydrolipoyllysine-residue (2-methylpropanoyl)transferase] S-(2-methylbutanoyl)dihydrolipoyllysine (R03174, EC 2.3.1.168). Catalysed by 2-oxoisovalerate dehydrogenase E2 component (dihydrolipoyl transacylase): RALTA_B2011.
- D-Fructose 1-phosphate <=> Glycerone phosphate. D-Fructose 1-phosphate <=> Glycerone phosphate + D-Glyceraldehyde (R02568, EC 4.1.2.13). Catalysed by fructose-bisphosphate aldolase, class I: RALTA_B0294; fructose-bisphosphate aldolase, class II: fbaA, cbbA.
- D-Mannose <=> D-Mannose 6-phosphate. Protein N(pi)-phospho-L-histidine + D-Mannose <=> Protein histidine + D-Mannose 6-phosphate (R02630, EC 2.7.1.191). Catalysed by mannose PTS system EIIA component: RALTA_A0263.
- beta-D-Glucose <=> beta-D-Glucose 6-phosphate. ATP + beta-D-Glucose <=> ADP + beta-D-Glucose 6-phosphate (R01600, EC 2.7.1.2). Catalysed by glucokinase: glk.
- CTP <=> CMP. CTP + H2O <=> CMP + Diphosphate (R00515, EC 3.6.1.-). Catalysed by nucleoside triphosphate pyrophosphatase: RALTA_A0853.
- CMP <=> Cytidine. CMP + H2O <=> Cytidine + Orthophosphate (R00511, EC 3.1.3.5). Catalysed by 5'-nucleotidase: RALTA_B1000; 5'/3'-nucleotidase: surE, RALTA_B0398.
- Uracil <=> Cytosine. Cytosine + H2O <=> Uracil + Ammonia (R00974, EC 3.5.4.1). Catalysed by cytosine/creatinine deaminase: codA (RALTA_B1430).
- Cytidine <=> Cytosine. Cytidine + Orthophosphate <=> Cytosine + alpha-D-Ribose 1-phosphate (R02296, EC 2.4.2.2). Catalysed by purine/pyrimidine-nucleoside phosphorylase: RALTA_A2537.
- CDP <=> CMP. ATP + CMP <=> ADP + CDP (R00512, EC 2.7.4.25). Catalysed by CMP/dCMP kinase: cmk (RALTA_A0778).
- dCTP <=> dUTP. dCTP + H2O <=> dUTP + Ammonia (R02325, EC 3.5.4.13). Catalysed by dCTP deaminase: dcd (RALTA_A2413).
- dUDP <=> dUMP. ATP + dUMP <=> ADP + dUDP (R02098, EC 2.7.4.9). Catalysed by dTMP kinase: tmk.
- D-Lysine <=> 6-Amino-2-oxohexanoate. D-Lysine + 2-Oxo acid <=> 6-Amino-2-oxohexanoate + D-Amino acid (R02851, EC 2.6.1.21). Catalysed by D-alanine transaminase: Putative D-alanine aminotransferase.
- L-Pipecolate <=> Delta1-Piperideine-2-carboxylate. L-Pipecolate + NAD+ <=> Delta1-Piperideine-2-carboxylate + NADH + H+ (R02201, EC 1.5.1.1). Catalysed by 1-piperideine-2-carboxylate/1-pyrroline-2-carboxylate reductase [NAD(P)H]: RALTA_A3129.
- D-Serine <=> Pyruvate. D-Serine <=> Pyruvate + Ammonia (R00221, EC 4.3.1.18). Catalysed by D-serine dehydratase: RALTA_B1122.
- L-Serine <=> Dehydroalanine. L-Serine <=> Dehydroalanine + H2O (R00590, EC 4.3.1.17). Catalysed by L-serine dehydratase: sdaA.
- L-Serine <=> 5,10-Methylenetetrahydromethanopterin. L-Serine + 5,6,7,8-Tetrahydromethanopterin <=> 5,10-Methylenetetrahydromethanopterin + Glycine + H2O (R09099, EC 2.1.2.1). Catalysed by glycine hydroxymethyltransferase: glyA.
- D-Glycerate <=> 2-Hydroxy-3-oxopropanoate. D-Glycerate + NAD+ <=> 2-Hydroxy-3-oxopropanoate + NADH + H+ (R01745, EC 1.1.1.60). Catalysed by 2-hydroxy-3-oxopropionate reductase: garR (RALTA_A2478), glxR (RALTA_A3054), glxR (RALTA_B0765).
- D-Glycerate <=> 2-Hydroxy-3-oxopropanoate. D-Glycerate + NADP+ <=> 2-Hydroxy-3-oxopropanoate + NADPH + H+ (R01747, EC 1.1.1.60). Catalysed by 2-hydroxy-3-oxopropionate reductase: garR, glxR.
- N-Acetyl-D-glucosamine <=> N-Acetyl-alpha-D-glucosamine 1-phosphate. N-Acetyl-D-glucosamine + ATP <=> N-Acetyl-alpha-D-glucosamine 1-phosphate + ADP (R08968, EC 2.7.1.162, 2.7.1.-). Catalysed by N-acetylmuramate 1-kinase: RALTA_A0466.
- Chitobiose <=> N-Acetyl-D-glucosamine. Chitobiose + H2O <=> 2 N-Acetyl-D-glucosamine (R00022, EC 3.2.1.52). Catalysed by beta-N-acetylhexosaminidase: nagZ (RALTA_A2051).
- Uroporphyrinogen I <=> Coproporphyrinogen I. Uroporphyrinogen I <=> Coproporphyrinogen I + 4 CO2 (R04972, EC 4.1.1.37). Catalysed by uroporphyrinogen decarboxylase: hemE.
- Heme <=> Heme O. Heme + H2O + trans,trans-Farnesyl diphosphate <=> Heme O + Diphosphate (R07411, EC 2.5.1.141). Catalysed by heme o synthase: ctaB (RALTA_A0297).
- Heme O <=> Heme A. Heme O + H2O + 2 Acceptor <=> Heme A + 2 Reduced acceptor (R07412, EC 1.17.99.9). Catalysed by heme a synthase: ctaA (RALTA_A0296).
- L-Proline <=> 1-Pyrroline-2-carboxylate. L-Proline + NAD+ <=> 1-Pyrroline-2-carboxylate + NADH + H+ (R01246, EC 1.5.1.1). Catalysed by 1-piperideine-2-carboxylate/1-pyrroline-2-carboxylate reductase [NAD(P)H]: RALTA_A3129.
- L-Proline <=> 1-Pyrroline-2-carboxylate. L-Proline + NADP+ <=> 1-Pyrroline-2-carboxylate + NADPH + H+ (R01249, EC 1.5.1.1). Catalysed by 1-piperideine-2-carboxylate/1-pyrroline-2-carboxylate reductase [NAD(P)H]: RALTA_A3129.
- L-Proline <=> Hydroxyproline. L-Proline + 2-Oxoglutarate + Oxygen <=> Hydroxyproline + Succinate + CO2 (R01252, EC 1.14.11.2). Catalysed by prolyl 4-hydroxylase: RALTA_A2697.
- Hydroxyproline <=> L-1-Pyrroline-3-hydroxy-5-carboxylate. Hydroxyproline + NAD+ <=> L-1-Pyrroline-3-hydroxy-5-carboxylate + NADH + H+ (R03291, EC 1.5.1.2). Catalysed by pyrroline-5-carboxylate reductase: proC.
- Hydroxyproline <=> L-1-Pyrroline-3-hydroxy-5-carboxylate. Hydroxyproline + NADP+ <=> L-1-Pyrroline-3-hydroxy-5-carboxylate + NADPH + H+ (R03293, EC 1.5.1.2). Catalysed by pyrroline-5-carboxylate reductase: proC.
- alpha-D-Ribose 1-phosphate <=> D-Ribose 5-phosphate (R01057, EC 5.4.2.2). Catalysed by phosphomannomutase / phosphoglucomutase: cpsG.
- UMP <=> UTP. UTP + H2O <=> UMP + Diphosphate (R00662, EC 3.6.1.-). Catalysed by nucleoside triphosphate pyrophosphatase: RALTA_A0853; UTP pyrophosphatase: conserved hypothetical protein (RALTA_A2820).
- UMP <=> Uridine. UMP + H2O <=> Uridine + Orthophosphate (R00963, EC 3.1.3.5). Catalysed by 5'-nucleotidase: RALTA_B1000; 5'/3'-nucleotidase: surE, RALTA_B0398.
- UMP <=> Uracil. UMP + Diphosphate <=> Uracil + 5-Phospho-alpha-D-ribose 1-diphosphate (R00966, EC 2.4.2.9). Catalysed by uracil phosphoribosyltransferase: upp (RALTA_A0862), upp (RALTA_B1432); pyrimidine operon attenuation protein / uracil phosphoribosyltransferase: pyrR (RALTA_A2395).
- Riboflavin <=> FMN. FMN + H2O <=> Riboflavin + Orthophosphate (R00548, EC 3.1.3.2). Catalysed by acid phosphatase (class A): phoC (RALTA_B1143).
- Thiamin diphosphate <=> Thiamin monophosphate. Thiamin diphosphate + H2O <=> Thiamin monophosphate + Orthophosphate (R00615, EC 3.6.1.-). Catalysed by ribosome biogenesis GTPase / thiamine phosphate phosphatase: rsgA.
- Thiamin diphosphate <=> Thiamin triphosphate. Thiamin diphosphate + ADP <=> Thiamin triphosphate + AMP (R11319, EC 2.7.4.3). Catalysed by adenylate kinase: adk.
- 1-Phosphatidyl-D-myo-inositol <=> Inositol 1-phosphate. 1-Phosphatidyl-D-myo-inositol + H2O <=> Inositol 1-phosphate + 1,2-Diacyl-sn-glycerol (R03332, EC 3.1.4.3). Catalysed by phospholipase C: plcN1 (RALTA_A2216), plcN2 (RALTA_B0343), plcN3 (RALTA_B1069).
- Inositol 1-phosphate <=> myo-Inositol. Inositol 1-phosphate + H2O <=> myo-Inositol + Orthophosphate (R01185, EC 3.1.3.25). Catalysed by myo-inositol-1(or 4)-monophosphatase: suhB.
- Menaquinone <=> Menaquinol. Menaquinone + H+ + NADH <=> Menaquinol + NAD+ (R02964, EC 1.6.5.2). Catalysed by NAD(P)H dehydrogenase (quinone): RALTA_A1221, RALTA_B1817.
- 2-Polyprenyl-6-methoxyphenol <=> 2-Polyprenyl-6-methoxy-1,4-benzoquinone. 2-Polyprenyl-6-methoxyphenol + Oxygen <=> 2-Polyprenyl-6-methoxy-1,4-benzoquinone + H2O (R08773, EC 1.14.13.-). Catalysed by 2-octaprenyl-6-methoxyphenol hydroxylase: ubiH.
- 2-Polyprenyl-6-methoxy-1,4-benzoquinone <=> 2-Polyprenyl-3-methyl-6-methoxy-1,4-benzoquinone. 2-Polyprenyl-6-methoxy-1,4-benzoquinone + S-Adenosyl-L-methionine <=> 2-Polyprenyl-3-methyl-6-methoxy-1,4-benzoquinone + S-Adenosyl-L-homocysteine (R08774). Catalysed by demethylmenaquinone methyltransferase / 2-methoxy-6-polyprenyl-1,4-benzoquinol methylase: ubiE.
- 2-Polyprenyl-3-methyl-6-methoxy-1,4-benzoquinone <=> 2-Polyprenyl-3-methyl-5-hydroxy-6-methoxy-1,4-benzoquinone. 2-Polyprenyl-3-methyl-6-methoxy-1,4-benzoquinone + Reduced acceptor + Oxygen <=> 2-Polyprenyl-3-methyl-5-hydroxy-6-methoxy-1,4-benzoquinone + Acceptor + H2O (R08775, EC 1.14.13.-). Catalysed by 3-demethoxyubiquinol 3-hydroxylase: RALTA_A2739.
- Links Ubiquinol and Ubiquinone. 2 Ubiquinol + Oxygen + 4 H+ <=> 2 Ubiquinone + 2 H2O + 4 H+ (R11325, EC 7.1.1.7). Catalysed by cytochrome bd ubiquinol oxidase subunit I: appC (RALTA_B1080), cydA (RALTA_B1725); cytochrome bd ubiquinol oxidase subunit II: appB (RALTA_B1079), cytB (RALTA_B1726).
- Links Ubiquinol and Ubiquinone. 2 Ubiquinol + Oxygen + 8 H+ <=> 2 Ubiquinone + 2 H2O + 8 H+ (R11335, EC 7.1.1.3). Catalysed by cytochrome o ubiquinol oxidase subunit II: cyoA1 (RALTA_A1055), cyoA2 (RALTA_B2236); cytochrome o ubiquinol oxidase subunit I: cyoB1 (RALTA_A1056), cyoB2 (RALTA_B2235).
- meso-2,6-Diaminoheptanedioate <=> UDP-N-acetylmuramoyl-L-alanyl-gamma-D-glutamyl-meso-2,6-diaminopimelate. ATP + UDP-N-acetylmuramoyl-L-alanyl-D-glutamate + meso-2,6-Diaminoheptanedioate <=> ADP + Orthophosphate + UDP-N-acetylmuramoyl-L-alanyl-gamma-D-glutamyl-meso-2,6-diaminopimelate (R02788, EC 6.3.2.13). Catalysed by UDP-N-acetylmuramoyl-L-alanyl-D-glutamate--2,6-diaminopimelate ligase: murE (RALTA_A2734).
- UDP-N-acetylmuramoyl-L-alanyl-gamma-D-glutamyl-meso-2,6-diaminopimelate <=> UDP-N-acetylmuramoyl-L-alanyl-D-glutamyl-6-carboxy-L-lysyl-D-alanyl-D-alanine. ATP + UDP-N-acetylmuramoyl-L-alanyl-gamma-D-glutamyl-meso-2,6-diaminopimelate + D-Alanyl-D-alanine <=> ADP + Orthophosphate + UDP-N-acetylmuramoyl-L-alanyl-D-glutamyl-6-carboxy-L-lysyl-D-alanyl-D-alanine (R04617, EC 6.3.2.10). Catalysed by UDP-N-acetylmuramoyl-tripeptide--D-alanyl-D-alanine ligase: murF (RALTA_A2733).
- UDP-N-acetylmuramoyl-L-alanyl-D-glutamyl-6-carboxy-L-lysyl-D-alanyl-D-alanine <=> Undecaprenyl-diphospho-N-acetylmuramoyl-L-alanyl-D-glutamyl-meso-2,6-diaminopimeloyl-D-alanyl-D-alanine. UDP-N-acetylmuramoyl-L-alanyl-D-glutamyl-6-carboxy-L-lysyl-D-alanyl-D-alanine + di-trans,poly-cis-Undecaprenyl phosphate <=> UMP + Undecaprenyl-diphospho-N-acetylmuramoyl-L-alanyl-D-glutamyl-meso-2,6-diaminopimeloyl-D-alanyl-D-alanine (R05630, EC 2.7.8.13). Catalysed by phospho-N-acetylmuramoyl-pentapeptide-transferase: mraY (RALTA_A2732).
- Undecaprenyl-diphospho-N-acetylmuramoyl-L-alanyl-D-glutamyl-meso-2,6-diaminopimeloyl-D-alanyl-D-alanine <=> Undecaprenyl-diphospho-N-acetylmuramoyl-(N-acetylglucosamine)-L-alanyl-D-glutamyl-meso-2,6-diaminopimeloyl-D-alanyl-D-alanine. Undecaprenyl-diphospho-N-acetylmuramoyl-L-alanyl-D-glutamyl-meso-2,6-diaminopimeloyl-D-alanyl-D-alanine + UDP-N-acetyl-alpha-D-glucosamine <=> Undecaprenyl-diphospho-N-acetylmuramoyl-(N-acetylglucosamine)-L-alanyl-D-glutamyl-meso-2,6-diaminopimeloyl-D-alanyl-D-alanine + UDP (R05032, EC 2.4.1.227). Catalysed by UDP-N-acetylglucosamine--N-acetylmuramyl-(pentapeptide) pyrophosphoryl-undecaprenol N-acetylglucosamine transferase: murG (RALTA_A2729).
- alpha,alpha-Trehalose <=> D-Glucose. alpha,alpha-Trehalose + H2O <=> 2 D-Glucose (R00010, EC 3.2.1.28). Catalysed by alpha,alpha-trehalase: treF (RALTA_B1813).
- UDP-glucose <=> alpha,alpha'-Trehalose 6-phosphate. UDP-glucose + alpha-D-Glucose 6-phosphate <=> UDP + alpha,alpha'-Trehalose 6-phosphate (R02737, EC 2.4.1.15). Catalysed by trehalose 6-phosphate synthase: otsA (RALTA_A0372).
- alpha,alpha'-Trehalose 6-phosphate <=> alpha,alpha-Trehalose. alpha,alpha'-Trehalose 6-phosphate + H2O <=> alpha,alpha-Trehalose + Orthophosphate (R02778, EC 3.1.3.12). Catalysed by trehalose 6-phosphate phosphatase: otsB (RALTA_A0370).
- D-Glucuronolactone <=> D-Glucarate. D-Glucuronolactone + NAD+ + 2 H2O <=> D-Glucarate + NADH + H+ (R02957, EC 1.2.1.3). Catalysed by aldehyde dehydrogenase (NAD+): aldH, RALTA_A1609, RALTA_A2801, RALTA_B1334, betB3.
- D-Glucarate <=> 5-Dehydro-4-deoxy-D-glucarate. D-Glucarate <=> 5-Dehydro-4-deoxy-D-glucarate + H2O (R02752, EC 4.2.1.40). Catalysed by glucarate dehydratase: gudD (RALTA_B0133).
- 5-Dehydro-4-deoxy-D-glucarate <=> 2,5-Dioxopentanoate. 5-Dehydro-4-deoxy-D-glucarate <=> 2,5-Dioxopentanoate + H2O + CO2 (R02279, EC 4.2.1.41). Catalysed by 5-dehydro-4-deoxyglucarate dehydratase: RALTA_B0137.
- 2,5-Dioxopentanoate <=> 2-Oxoglutarate. 2,5-Dioxopentanoate + NAD+ + H2O <=> 2-Oxoglutarate + NADH + H+ (R11768, EC 1.2.1.-). Catalysed by alpha-ketoglutaric semialdehyde dehydrogenase: RALTA_A1232, betB2 (RALTA_B1578).
- D-Glucarate <=> 2-Dehydro-3-deoxy-D-glucarate. D-Glucarate <=> 2-Dehydro-3-deoxy-D-glucarate + H2O (R08056, EC 4.2.1.40). Catalysed by glucarate dehydratase: gudD.
- L-Gulonate <=> D-Fructuronate. L-Gulonate + NAD+ <=> D-Fructuronate + NADH + H+ (R10848, EC 1.1.1.380). Catalysed by L-gulonate 5-dehydrogenase: rspB (RALTA_A2841).
- L-Lyxonate <=> 2-Dehydro-3-deoxy-L-arabinonate. L-Lyxonate <=> 2-Dehydro-3-deoxy-L-arabinonate + H2O (R12761, EC 4.2.1.176). Catalysed by L-lyxonate dehydratase: RALTA_B0224.
- 2-Dehydro-3-deoxy-L-arabinonate <=> 2,5-Dioxopentanoate. 2-Dehydro-3-deoxy-L-arabinonate <=> 2,5-Dioxopentanoate + H2O (R02278, EC 4.2.1.43). Catalysed by 2-keto-3-deoxy-L-arabinonate dehydratase: RALTA_B0220.
- L-Arabinonate <=> 2-Dehydro-3-deoxy-L-arabinonate. L-Arabinonate <=> 2-Dehydro-3-deoxy-L-arabinonate + H2O (R02522, EC 4.2.1.25). Catalysed by L-arabonate dehydrase: RALTA_B0226.
- O-Succinyl-L-homoserine <=> L-Homocysteine. O-Succinyl-L-homoserine + Hydrogen sulfide <=> L-Homocysteine + Succinate (R01288, EC 2.5.1.-). Catalysed by O-succinylhomoserine sulfhydrylase: putative Cys/Met metabolism (RALTA_A1789), metZ (RALTA_A2104).
- Indole-3-acetaldehyde <=> Indole-3-acetate. Indole-3-acetaldehyde + NAD+ + H2O <=> Indole-3-acetate + NADH + H+ (R02678, EC 1.2.1.3). Catalysed by aldehyde dehydrogenase (NAD+): aldH, RALTA_A1609, RALTA_A2801, RALTA_B1334, betB3.
- (Indol-3-yl)acetamide <=> Indole-3-acetate. (Indol-3-yl)acetamide + H2O <=> Indole-3-acetate + Ammonia (R03096, EC 3.5.1.4). Catalysed by amidase: RALTA_B1075, RALTA_B1573, RALTA_B2079.
- Benzoyl-CoA <=> Benzoate. ATP + Benzoate + CoA <=> AMP + Diphosphate + Benzoyl-CoA (R01422, EC 6.2.1.25). Catalysed by benzoate-CoA ligase: RALTA_A1325, RALTA_B1617.
- 4-Hydroxybenzoyl-CoA <=> 4-Hydroxybenzoate. 4-Hydroxybenzoyl-CoA + H2O <=> 4-Hydroxybenzoate + CoA (R01301, EC 3.1.2.23). Catalysed by 4-hydroxybenzoyl-CoA thioesterase: RALTA_A1987, RALTA_B0114.
- Phenylacetyl-CoA <=> Phenylacetic acid. Phenylacetyl-CoA + H2O <=> Phenylacetic acid + CoA (R09840, EC 3.1.2.-). Catalysed by acyl-CoA thioesterase: paaI1 (RALTA_A2764).
